Cardiolipin Biosynthesis CL(20:4(5Z,8Z,11Z,14Z)/22:5(7Z,10Z,13Z,16Z,19Z)/18:4(6Z,9Z,12Z,15Z)/22:6(4Z,7Z,10Z,13Z,16Z,19Z)) (SMP0341749)

Organism: Mus musculus
Category: Metabolite Pathway / Metabolic

Description
Cardiolipin (CL) is an important component of the inner mitochondrial membrane where it constitutes about 20% of the total lipid composition. It is essential for the optimal function of numerous enzymes that are involved in mitochondrial energy metabolism (Wikipedia). Cardiolipin biosynthesis occurs mainly in the mitochondria, but there also exists an alternative synthesis route for CDP-diacylglycerol that takes place in the endoplasmic reticulum. This second route may supplement this pathway. All membrane-localized enzymes are coloured dark green in the image. First, dihydroxyacetone phosphate (or glycerone phosphate) from glycolysis is used by the cytosolic enzyme glycerol-3-phosphate dehydrogenase [NAD(+)] to synthesize sn-glycerol 3-phosphate. Second, the mitochondrial outer membrane enzyme glycerol-3-phosphate acyltransferase esterifies an acyl-group to the sn-1 position of sn-glycerol 3-phosphate to form 1-acyl-sn-glycerol 3-phosphate (lysophosphatidic acid or LPA). Third, the enzyme 1-acyl-sn-glycerol-3-phosphate acyltransferase converts LPA into phosphatidic acid (PA or 1,2-diacyl-sn-glycerol 3-phosphate) by esterifying an acyl-group to the sn-2 position of the glycerol backbone. PA is then transferred to the inner mitochondrial membrane to continue cardiolipin synthesis. Fourth, magnesium-dependent phosphatidate cytidylyltransferase catalyzes the conversion of PA into CDP-diacylglycerol. Fifth, CDP-diacylglycerol--glycerol-3-phosphate 3-phosphatidyltransferase synthesizes phosphatidylglycerophosphate (PGP). Sixth, phosphatidylglycerophosphatase and protein-tyrosine phosphatase dephosphorylates PGP to form phosphatidylglycerol (PG). Last, cardiolipin synthase catalyzes the synthesis of cardiolipin by transferring a phosphatidyl group from a second CDP-diacylglycerol to PG. It requires a divalent metal cation cofactor.

Reactions among these elements
1. Dihydroxyacetone phosphate + NADH => Glycerol 3-phosphate + NAD; enzyme: Glycerol-3-phosphate dehydrogenase [NAD(+)], cytoplasmic (Gpd1)
2. Arachidonyl-CoA + Glycerol 3-phosphate => Coenzyme A + LysoPA(20:4(5Z,8Z,11Z,14Z)/0:0); enzyme: Glycerol-3-phosphate acyltransferase (Gpam)
3. LysoPA(20:4(5Z,8Z,11Z,14Z)/0:0) + Clupanodonoyl-CoA => PA(20:4(5Z,8Z,11Z,14Z)/22:5(7Z,10Z,13Z,16Z,19Z)) + Coenzyme A; enzyme: 1-Acyl-sn-glycerol-3-phosphate acyltransferase epsilon (Agpat5)
4. Cytidine triphosphate + PA(20:4(5Z,8Z,11Z,14Z)/22:5(7Z,10Z,13Z,16Z,19Z)) => Pyrophosphate + CDP-DG(20:4(5Z,8Z,11Z,14Z)/22:5(7Z,10Z,13Z,16Z,19Z)); enzyme: Phosphatidate cytidylyltransferase 2 (Cds2)
5. CDP-DG(20:4(5Z,8Z,11Z,14Z)/22:5(7Z,10Z,13Z,16Z,19Z)) + Glycerol 3-phosphate => PGP(20:4(5Z,8Z,11Z,14Z)/22:5(7Z,10Z,13Z,16Z,19Z)) + Cytidine monophosphate; enzyme: CDP-diacylglycerol--glycerol-3-phosphate 3-phosphatidyltransferase, mitochondrial (Pgs1)

Proteins
Glycerol-3-phosphate dehydrogenase [NAD(+)], cytoplasmic (Gpd1, P13707); Glycerol-3-phosphate dehydrogenase [NAD(+)], cytoplasmic (Gpd1, Q5DTS5); 1-Acyl-sn-glycerol-3-phosphate acyltransferase epsilon (Agpat5, Q9D1E8); 1-acyl-sn-glycerol-3-phosphate acyltransferase epsilon (Agpat5, Q8CGN6); Phosphatidate cytidylyltransferase 2 (Cds2, Q99L43); Phosphatidate cytidylyltransferase 2 (Cds2, Q6NSU1); CDP-diacylglycerol--glycerol-3-phosphate 3-phosphatidyltransferase, mitochondrial (Pgs1, Q8BHF7); CDP-diacylglycerol--glycerol-3-phosphate 3-phosphatidyltransferase, mitochondrial (Pgs1, Q8R4R7); Phosphatidylglycerophosphatase and protein-tyrosine phosphatase 1 (Ptpmt1, Q66GT5); Phosphatidylglycerophosphatase and protein-tyrosine phosphatase 1 (Ptpmt1, Q9D622); Glycerol-3-phosphate acyltransferase; Cardiolipin synthase

Genes in the diagram
Gpam, Crls1

Metabolites
Arachidonyl-CoA; CDP-DG(20:4(5Z,8Z,11Z,14Z)/22:5(7Z,10Z,13Z,16Z,19Z)); Clupanodonoyl-CoA; Coenzyme A; Cytidine monophosphate; Cytidine triphosphate; Dihydroxyacetone phosphate; Glycerol 3-phosphate; Hydrogen Ion; LysoPA(20:4(5Z,8Z,11Z,14Z)/0:0); NAD; NADH; PA(20:4(5Z,8Z,11Z,14Z)/22:5(7Z,10Z,13Z,16Z,19Z)); PG(16:0/16:0); PGP(20:4(5Z,8Z,11Z,14Z)/22:5(7Z,10Z,13Z,16Z,19Z)); Phosphate; Pyrophosphate; Water

References
PMID 3027100, PMID 3755721, PMID 3015943, PMID 1721057, PMID 16682971, PMID 16141072